Vitamin B6 metabolism in Prochlorococcus marinus (strain NATL2A)
Subsystem of Path2Models BMID000000140928, a genome-scale metabolic model of Prochlorococcus marinus (strain NATL2A). It holds 3 reactions and 3 genes.
The model assigns no subsystems; reactions are grouped by the KEGG pathway of their KEGG reaction, so a group may be only a fragment of its pathway. Arrows are two-way because the pipeline did not curate directions.

1. NAD-dependent threonine 4-phosphate dehydrogenase, EC 1.1.1.262
   2 H(+) + NADH(2-) + (2S)-2-amino-3-oxo-4-(phosphonatooxy)butanoate <-> 4-(phosphonooxy)-L-threonine + NAD(+)  (intracellular)
   Genes: PMN2A_1355

2. O-Phospho-4-hydroxy-L-threonine phospho-lyase (adding water), EC 4.2.3.1
   H2O + 4-(phosphonooxy)-L-threonine <-> 4-hydroxy-L-threonine + phosphate  (intracellular)
   Genes: PMN2A_1327

3. pyridoxine 5'-phosphate synthase, EC 2.6.99.2
   H(+) + 2 H2O + pyridoxine 5'-phosphate(2-) + phosphate <-> 3-ammonio-2-oxopropyl phosphate(1-) + 1-deoxy-D-xylulose 5-phosphate(2-)  (intracellular)
   Genes: PMN2A_0642